Methylglyoxal Degradation I (SMP0350032, PW355816)

Organism: Escherichia coli HS
Category: Metabolite Pathway / Metabolic
Propagated by homology from SMP0002125

Summary
The degradation of methylglyoxal starts with methylglyoxal being degraded by interacting with glutathione and a glyoxalase resulting in the release of a (R)-S-lactoylglutatione. This compound in turn reacts with a water molecule through a glyoxalase II resulting in the releas of glutathione, a hydrogen ion and an R-lactate. The R-lactate in turn reacts with an ubiquinone through a D-lactate dehydrogenase resulting in the release of an ubiquinol and a pyruvate which can then be incorporated the pyruvate metabolism

References
PMID 9047352, PMID 9628737, PMID 9278503, PMID 16738553, PMID 17196158, PMID 6386470, PMID 3882663, PMID 4582730